One subsystem of AGORA2 Desulfovibrio desulfuricans subsp desulfuricans str ATCC 27774, a genome-scale metabolic model of Desulfovibrio desulfuricans subsp desulfuricans str ATCC 27774, version 2.01: 36 reactions and 30 genes.

reaction | equation | compartment | EC | gene rule | PMID
alcophosphamide:NAD+ oxidoreductase | Aldophosphamide + H+ + NADH <=> Alcophosphamide + NAD+ | cytosol | - | DDES_RS07200 or WP_015939218.1 or WP_012625671.1 or DDES_RS10800 or DDES_RS10225 or WP_012624995.1 or WP_012625563.1 | -
2-carboxybenzaldehyde dehydrogenase | H2O + NAD+ + o-Formylbenzoic acid <=> 2 H+ + NADH + Phthalate | cytosol | - | DDES_RS11935 or WP_015939275.1 | -
2-Hydroxy-6-oxo-6-(2-carboxyphenyl)-hexa-2,4-dienoate hydrolase | 2-Hydroxy-6-oxo-6-(2-carboxyphenyl)-hexa-2,4-dienoate + H2O <=> H+ + 2-Oxopent-4-enoate + Phthalate | cytosol | - | DDES_RS10625 | -
2-Hydroxy-6-oxo-(2-aminophenyl)-hexa-2,4-dienoate benzoylhydrolase | 2-Hydroxy-6-oxo-(2-aminophenyl)-hexa-2,4-dienoate + H2O <=> anthranilate + H+ + 2-Oxopent-4-enoate | cytosol | - | DDES_RS10625 | -
2-Hydroxy-6-oxo-octa-2,4-dienoate acylhydrolase | 2-Hydroxy-6-oxo-octa-2,4-dienoate + H2O <=> H+ + 2-Oxopent-4-enoate + Propionate | cytosol | - | DDES_RS10625 | -
Cyclohexylamine:oxygen oxidoreductase (deaminating) | Cyclohexylamine + H2O + O2 => Cyclohexanone + Hydrogen peroxide + Ammonium | cytosol | - | WP_012624439.1 or DDES_RS04230 | -
cis-3-Chloro-2-propene-1-ol:NAD+ oxidoreductase | cis-3-Chloro-2-propene-1-ol + NAD+ <=> cis-3-Chloroallyl aldehyde + H+ + NADH | cytosol | - | WP_012625671.1 or WP_015939218.1 or DDES_RS07200 or DDES_RS10800 or DDES_RS10225 or WP_012624995.1 or WP_012625563.1 | -
Dichloromethane chloride-lyase (chloride-hydrolysing) | Dichloromethane + H2O <=> 2 Hydrochloric Acid + formaldehyde | cytosol | - | WP_012625470.1 or DDES_RS09725 or DDES_RS07520 or WP_012625057.1 | -
formaldehyde:NAD+ oxidoreductase (mycothiol-formylating) | formaldehyde + Mycothiol + NAD+ <=> H+ + NADH + S-Formylmycothiol | cytosol | - | DDES_RS11935 or WP_015939275.1 | -
5-deoxy-5-fluorocytidine aminohydrolase | 5-Deoxy-5-fluorocytidine + H2O + H+ <=> 5-Deoxy-5-fluorouridine + Ammonium | cytosol | - | DDES_RS11650 | -
ATP:5-fluorodeoxyuridine 5-phosphotransferase | 5-Fluorodeoxyuridine + ATP <=> 5-Fluorodeoxyuridine monophosphate + ADP | cytosol | - | WP_012623774.1 or WP_012624568.1 | -
5-fluorouridine monophosphate:diphosphate phospho-alpha-D-ribosyl-transferase | 5-Fluorouracil + H+ + 5-Phospho-alpha-D-ribose 1-diphosphate <=> 5-Fluorouridine monophosphate + Diphosphate | cytosol | - | WP_012623660.1 or DDES_RS00045 | -
Trichloroethanol:NAD+ Oxidoreductase | Chloral Hydrate + H+ + NADH => Trichloroethanol + H2O + NAD+ | cytosol | 1.1.1.1 | WP_012625563.1 or DDES_RS10800 or DDES_RS10225 or WP_012624995.1 or WP_012625671.1 or WP_015939218.1 or DDES_RS07200 | -
4-Hydroxymethylsalicylaldehyde: NAD+ Oxidoreductase | 2-Hydroxy-4-hydroxymethyl-benzaldehyde + H2O + NAD+ <=> 4-Hydroxymethylsalicylate + 2 H+ + NADH | cytosol | - | WP_015939275.1 or DDES_RS11935 | -
1-Hydroxy-2-naphthaldehyde: NAD+ Oxidoreductase | 1-Hydroxy-2-naphthaldehyde + H2O + NAD+ <=> 1-Hydroxy-2-naphthoate + 2 H+ + NADH | cytosol | - | WP_015939275.1 or DDES_RS11935 | -
4-hydroxy-5-phenyltetrahydro-1,3-oxazin-2-one:NAD+ oxidoreductase | 4-Hydroxy-5-phenyltetrahydro-1,3-oxazin-2-one + NAD+ <=> 5-Phenyl-1,3-oxazinane-2,4-dione + H+ + NADH | cytosol | - | WP_015939218.1 or WP_012625671.1 or DDES_RS07200 or WP_012624995.1 or DDES_RS10225 or DDES_RS10800 or WP_012625563.1 | -
Isopenicillin N epimerase?è | Isopenicillin N <=> Penicillin N | cytosol | - | WP_012625312.1 | -
4-Isopropenyl-2-oxy-cyclohexanecarboxyl-CoA Hydrolase | 4-Isopropenyl-2-ketocyclohexane-1-carboxyl-CoA + H2O <=> 3-Isopropenylpimelyl-CoA + H+ | cytosol | - | DDES_RS10625 | -
ATP:5-methyldeoxycytidine-5-phosphate phosphotransferase | ATP + Deoxy-5-methylcytidylate <=> 5-Methyldeoxycytidine diphosphate + ADP | cytosol | - | WP_012624158.1 | -
3-Methylsalicylaldehyde: NAD+ Oxidoreductase | H2O + 2-Hydroxy-3-methylbenzaldehyde + NAD+ <=> 3-Methylsalicylate + 2 H+ + NADH | cytosol | - | DDES_RS11935 or WP_015939275.1 | -
6-mercaptopurin:oxygen oxidoreductase | Thiopurine + 2 H2O + 2 O2 => 6-Thiourate + 2 Hydrogen peroxide | cytosol | - | WP_041724025.1 | -
1-Naphthaldehyde: NAD+ Oxidoreductase | 1-Naphthaldehyde + H2O + NAD+ <=> alpha-Naphthoic acid + 2 H+ + NADH | cytosol | - | WP_015939275.1 or DDES_RS11935 | -
2-Naphthaldehyde: NAD+ Oxidoreductase | 2-Naphthaldehyde + H2O + NAD+ <=> beta-Naphthoic acid + 2 H+ + NADH | cytosol | - | WP_015939275.1 or DDES_RS11935 | -
6-oxocyclohex-1-ene-1-carbonyl-CoA hydrolase (decyclizing) | 6-Ketoxycyclohex-1-ene-1-carboxyl-CoA + 2 H2O <=> 3-Hydroxypimelyl-CoA + H+ | cytosol | - | DDES_RS10625 | -
6-Oxo-2-hydroxy-7-(4-chlorophenyl)-3,8,8-trichloroocta-2E,4E,7E-trienoate hydrolase | 6-Oxo-2-hydroxy-7-(4-chlorophenyl)-3,8,8-trichloroocta-2E,4E,7E- trienoate + H2O <=> 2-(4-Chlorophenyl)-3,3-dichloropropenoate + H+ + 2-Hydroxy-3-chloropenta-2,4-dienoate | cytosol | - | DDES_RS10625 | -
2,3,4,4,6-pentahydroxychalcone:oxygen oxidoreductase | Eriodictyol chalcone + O2 <=> Bracteatin + H2O | cytosol | - | WP_041723780.1 or WP_049757342.1 | -
2,3,4,4,6-pentahydroxychalcone:oxygen oxidoreductase | 2 Eriodictyol chalcone + O2 <=> 2 Aureusidin + 2 H2O | cytosol | - | WP_041723780.1 or WP_049757342.1 | -
2,4,4,6-tetrahydroxychalcone:oxygen oxidoreductase | Isosalipurpol + O2 <=> Aureusidin + H2O | cytosol | - | WP_049757342.1 or WP_041723780.1 | -
2-phenyl-1,3-propanediol monocarbamate:NAD+ oxidoreductase | 2-Phenyl-1,3-propanediol monocarbamate + NAD+ <=> 3-Carbamoyl-2-phenylpropionaldehyde + H+ + NADH | cytosol | - | WP_012625563.1 or DDES_RS07200 or WP_015939218.1 or WP_012625671.1 or DDES_RS10225 or DDES_RS10800 or WP_012624995.1 | -
2,3,4,4,6-peptahydroxychalcone 4-O-glucoside:oxygen oxidoreductase | O2 + 2 2,3,4,4,6-Peptahydroxychalcone 4-O-glucoside <=> 2 Aureusidin 6-O-glucoside + 2 H2O | cytosol | - | WP_041723780.1 or WP_049757342.1 | -
2,4,4,6-tetrahydroxychalcone 4-O-glucoside:oxygen oxidoreductase | O2 + 2,4,4,6-Tetrahydroxychalcone 4-O-glucoside <=> Aureusidin 6-O-glucoside + H2O | cytosol | - | WP_049757342.1 or WP_041723780.1 | -
2,3,4,4,6-peptahydroxychalcone 4-O-glucoside:oxygen oxidoreductase | O2 + 2,3,4,4,6-Peptahydroxychalcone 4-O-glucoside <=> Bracteatin 6-O-glucoside + H2O | cytosol | - | WP_049757342.1 or WP_041723780.1 | -
Styrene-oxide isomerase | Styrene oxide <=> phenylacetaldehyde | cytosol | - | WP_041724501.1 | -
trans-3-Chloro-2-propene-1-ol:NAD+ oxidoreductase | NAD+ + trans-3-Chloro-2-propene-1-ol <=> H+ + NADH + trans-3-Chloroallyl aldehyde | cytosol | - | WP_012624995.1 or DDES_RS10225 or DDES_RS10800 or WP_015939218.1 or WP_012625671.1 or DDES_RS07200 or WP_012625563.1 | -
6-thioinosine 5-monophosphate:NAD+ oxidoreductase | 6-Thioinosine 5-monophosphate + H2O + NAD+ <=> 6-Thioxanthine 5-monophosphate + H+ + NADH | cytosol | - | WP_012625426.1 | -
ATP:viomycin O-phosphotransferase | ATP + Viomycin <=> ADP + H+ + O-Phosphoviomycin | cytosol | - | DDES_RS04045 or WP_012624403.1 | -

Genes: DDES_RS07200, WP_015939218.1, WP_012625671.1, DDES_RS10800, DDES_RS10225, WP_012624995.1, WP_012625563.1, DDES_RS11935, WP_015939275.1, WP_012624439.1, DDES_RS04230, WP_012625470.1, DDES_RS09725, DDES_RS07520, WP_012625057.1, DDES_RS11650, WP_012623774.1, WP_012624568.1, WP_012623660.1, DDES_RS00045, DDES_RS10625, WP_012625312.1, WP_012624158.1, WP_041724025.1, WP_041723780.1, WP_049757342.1, WP_041724501.1, WP_012625426.1, DDES_RS04045, WP_012624403.1

Subsystem: Xenobiotics metabolism